MetaCyc:UDP-N-acetyl-D-glucosamine biosynthesis II in an organism or community that the file does not name
Subsystem of Model Exported from COBRA Toolbox (emilpaulitz/PCM), a genome-scale metabolic model of an organism or community that the file does not name. It holds 4 reactions and 9 genes.

reaction | equation | compartment | EC | gene rule | PMID
alpha-D-Glucose 6-phosphate ketol-isomerase | alpha-D-Glucose 6-phosphate ⇌ D-Fructose 6-phosphate | chloroplast | 5.3.1.9 | LOC115709294 or LOC115711259 or lcl_NC_044370.1_prot_XP_030495459.1_2503 | -
L-glutamine:D-fructose-6-phosphate isomerase (deaminating); | Glutamine + D-Fructose 6-phosphate ⇌ Glutamate + H+, proton + D-Glucosamine 6-phosphate | chloroplast | 2.6.1.16 | Potri.019G054500 | -
UTP:N-acetyl-alpha-D-glucosamine-1-phosphate uridylyltransferase | Uridine triphosphate + H+, proton + N-Acetyl-alpha-D-glucosamine 1-phosphate → Diphosphate, Pyrophosphate + UDP-N-acetyl-alpha-D-glucosamine | chloroplast | 2.7.7.23 | Potri.001G159700 or Potri.003G074700 or Potri.002G077400 or Potri.005G183200 | -
N-acetyl-D-glucosamine 1-phosphate 1,6-phosphomutase | N-Acetyl-D-glucosamine 6-phosphate ⇌ N-Acetyl-alpha-D-glucosamine 1-phosphate | chloroplast | 5.4.2.3 | Potri.001G146900 | -

Genes: LOC115709294, LOC115711259, lcl_NC_044370.1_prot_XP_030495459.1_2503, Potri.001G146900, Potri.019G054500, Potri.001G159700, Potri.003G074700, Potri.002G077400, Potri.005G183200